One carbon pool by folate in Brucella pseudogrignonensis
Subsystem of KBase model GCF_001652485.1, a genome-scale metabolic model of Brucella pseudogrignonensis. It holds 7 reactions and 6 genes.
The model file names no subsystems; reactions are grouped by the subsystem or pathway that their identifiers have in BiGG, VMH, KEGG or MetaCyc, so a group may be only a fragment of its pathway.

reaction | equation | compartment | EC | gene rule | PMID
5-methyltetrahydrofolate:NADP+ oxidoreductase | NADP + 5-Methyltetrahydrofolate <-> NADPH + H+ + 5-10-Methylenetetrahydrofolate | cytosol | 1.5.1.20 | A8A54_RS06795 | -
5,10-methylenetetrahydrofolate:NADP+ oxidoreductase | NADP + 5-10-Methylenetetrahydrofolate <-> NADPH + 5-10-Methenyltetrahydrofolate | cytosol | 1.5.1.5 | A8A54_RS15190 | -
5,10-Methenyltetrahydrofolate 5-hydrolase(decyclizing) | H2O + 5-10-Methenyltetrahydrofolate <-> H+ + 10-Formyltetrahydrofolate | cytosol | 3.5.4.9 | A8A54_RS15190 | -
5-methyltetrahydrofolate:NAD+ oxidoreductase | NAD + 5-Methyltetrahydrofolate <-> NADH + H+ + 5-10-Methylenetetrahydrofolate | cytosol | 1.5.1.20 | A8A54_RS06795 | -
5-Formyltetrahydrofolate cyclo-ligase (ADP-forming) | ATP + 5-Formyltetrahydrofolate -> ADP + Phosphate + 5-10-Methenyltetrahydrofolate | cytosol | 6.3.3.2 | A8A54_RS08795 | -
5,6,7,8-Tetrahydrofolate:NADP+ oxidoreductase | NADP + Tetrahydrofolate <-> NADPH + H+ + Dihydrofolate | cytosol | 1.5.1.3 | A8A54_RS03070 or (A8A54_RS06520 and A8A54_RS07240) | -
Dihydrofolate:NADP+ oxidoreductase | NADP + Dihydrofolate <-> NADPH + H+ + Folate | cytosol | 1.5.1.3 | A8A54_RS03070 or (A8A54_RS06520 and A8A54_RS07240) | -

Genes: A8A54_RS06795, A8A54_RS15190, A8A54_RS08795, A8A54_RS03070, A8A54_RS06520, A8A54_RS07240